Cardiolipin Biosynthesis CL(i-12:0/i-17:0/i-21:0/a-25:0) (SMP0052952, PW053860)

Organism: Homo sapiens
Category: Disease

Reactions and transport:
1. NADH + Dihydroxyacetone phosphate + Hydrogen Ion => NAD + Glycerol 3-phosphate; catalysed by Glycerol-3-phosphate dehydrogenase [NAD(+)], cytoplasmic (GPD1)
2. Isododecanoyl-CoA + Glycerol 3-phosphate => Coenzyme A + LPA(i-12:0/0:0); catalysed by Glycerol-3-phosphate acyltransferase 1, mitochondrial (GPAM)
3. LPA(i-12:0/0:0) + Isoheptadecanoyl-CoA => Coenzyme A + PA(i-12:0/i-17:0); catalysed by 1-acyl-sn-glycerol-3-phosphate acyltransferase epsilon (AGPAT5)
4. Cytidine triphosphate + PA(i-12:0/i-17:0) => CDP-DG(i-12:0/i-17:0) + Pyrophosphate; catalysed by Phosphatidate cytidylyltransferase 2 (CDS2); EC 2.7.7.41
5. CDP-DG(i-12:0/i-17:0) + Glycerol 3-phosphate => Cytidine monophosphate + PGP(i-12:0/i-17:0); catalysed by CDP-diacylglycerol--glycerol-3-phosphate 3-phosphatidyltransferase, mitochondrial (PGS1); EC 2.7.8.5
6. PGP(i-12:0/i-17:0) + Water => PG(i-12:0/i-17:0) + Phosphate; catalysed by Phosphatidylglycerophosphatase and protein-tyrosine phosphatase 1 (PTPMT1)
7. CDP-DG(i-21:0/a-25:0) + PG(i-12:0/i-17:0) => Cytidine monophosphate + CL(i-12:0/i-17:0/i-21:0/a-25:0); catalysed by Cardiolipin synthase (CRLS1)

Linked pathways:
Glycolysis via Dihydroxyacetone phosphate

Proteins:
Phosphatidate cytidylyltransferase 2 (CDS2, O95674); Cardiolipin synthase (CRLS1, Q9UJA2); CDP-diacylglycerol--glycerol-3-phosphate 3-phosphatidyltransferase, mitochondrial (PGS1, Q32NB8); Glycerol-3-phosphate acyltransferase 1, mitochondrial (GPAM, Q9HCL2); Glycerol-3-phosphate dehydrogenase [NAD(+)], cytoplasmic (GPD1, P21695); Phosphatidylglycerophosphatase and protein-tyrosine phosphatase 1 (PTPMT1, Q8WUK0); 1-acyl-sn-glycerol-3-phosphate acyltransferase epsilon (AGPAT5, Q9NUQ2)

Metabolites:
CDP-DG(i-12:0/i-17:0); CDP-DG(i-21:0/a-25:0); CL(i-12:0/i-17:0/i-21:0/a-25:0); Coenzyme A; Cytidine monophosphate; Cytidine triphosphate; Dihydroxyacetone phosphate; Glycerol 3-phosphate; Hydrogen Ion; Isododecanoyl-CoA; Isoheptadecanoyl-CoA; LPA(i-12:0/0:0); NAD; NADH; PA(i-12:0/i-17:0); PG(i-12:0/i-17:0); PGP(i-12:0/i-17:0); Phosphate; Pyrophosphate; Water

Description:
Cardiolipin (CL) is an important component of the inner mitochondrial membrane where it constitutes about 20% of the total lipid composition. It is essential for the optimal function of numerous enzymes that are involved in mitochondrial energy metabolism. (Wikipedia) Cardiolipin biosynthesis occurs mainly in the mitochondria, but there also exists an alternative synthesis route for CDP-diacylglycerol that takes place in the endoplasmic reticulum. This second route may supplement this pathway. All membrane-localized enzymes are coloured dark green in the image. First, dihydroxyacetone phosphate (or glycerone phosphate) from glycolysis is used by the cytosolic enzyme glycerol-3-phosphate dehydrogenase [NAD(+)] to synthesize sn-glycerol 3-phosphate. Second, the mitochondrial outer membrane enzyme glycerol-3-phosphate acyltransferase esterifies an acyl-group to the sn-1 position of sn-glycerol 3-phosphate to form 1-acyl-sn-glycerol 3-phosphate (lysophosphatidic acid or LPA). Third, the enzyme 1-acyl-sn-glycerol-3-phosphate acyltransferase converts LPA into phosphatidic acid (PA or 1,2-diacyl-sn-glycerol 3-phosphate) by esterifying an acyl-group to the sn-2 position of the glycerol backbone. PA is then transferred to the inner mitochondrial membrane to continue cardiolipin synthesis. Fourth, magnesium-dependent phosphatidate cytidylyltransferase catalyzes the conversion of PA into CDP-diacylglycerol. Fifth, CDP-diacylglycerol--glycerol-3-phosphate 3-phosphatidyltransferase synthesizes phosphatidylglycerophosphate (PGP). Sixth, phosphatidylglycerophosphatase and protein-tyrosine phosphatase dephosphorylates PGP to form phosphatidylglycerol (PG). Last, cardiolipin synthase catalyzes the synthesis of cardiolipin by transferring a phosphatidyl group from a second CDP-diacylglycerol to PG. It requires a divalent metal cation cofactor. Newly synthesized cardiolipins undergo remodeling, a process carried out by the enzyme tafazzin. A mutated tafazzin gene disrupts this post-synthetic remodeling and causes Barth syndrome (BTHS), an X-linked human disease (PMID: 16973164). BTHS patients seem to lack acyl specificity and consequently, many potential cardiolipin species can exist (PMID: 16226238).

References:
PMID 16678169, PMID 21173190, PMID 22409430, PMID 18238778, PMID 16460752, PMID 24549054, PMID 7772607, PMID 14702039, PMID 17974005